AGORA 1.03 Enterococcus faecalis OG1RF, ATCC 47077: Glutathione metabolism
Organism: Enterococcus faecalis OG1RF, ATCC 47077
4 reactions and 5 genes.

reaction | equation | compartment | EC | gene rule | PMID
AMPTASECG: Alanyl Aminopeptidase (Cys-Gly) | L-cysteinylglycine + H2O => L-cysteine + Glycine | cytosol | 3.4.11.1, 3.4.11.2, 3.4.11.23 | 474186.10.peg.696 or 474186.10.peg.918 or 474186.10.peg.918 or 474186.10.peg.1710 | -
GLUCYS: Gamma-Glutamylcysteine Synthetase | ATP + L-cysteine + L-glutamate(1-) => ADP + gamma-L-Glutamyl-L-cysteine + H+ + phosphate | cytosol | 6.3.2.2 | 474186.10.peg.2330 | -
GTHS: Glutathione Synthetase | ATP + gamma-L-Glutamyl-L-cysteine + Glycine => ADP + Reduced glutathione + H+ + phosphate | cytosol | 6.3.2.3 | 474186.10.peg.2330 | -
GTHRD: glutathione disulfide reductase | 2 Reduced glutathione + NADP+ <=> Oxidized glutathione + H+ + NADPH | cytosol | - | 474186.10.peg.2489 | -